phosphopantothenate biosynthesis I in Nostoc punctiforme
Subsystem of Nostoc-punctiforme (paromita98/RECONSTRUCTION-OF-GENOME-SCALE-METABOLIC-MODEL), a genome-scale metabolic model of Nostoc punctiforme. It holds 7 reactions and 4 genes.

1. 2-dehydropantoate formaldehyde-lyase (3-methyl-2-oxobutanoate-forming), EC 2.1.2.11
   Formaldehyde + 3-Methyl-2-oxobutanoate -> 2-Dehydropantoate  (cytosol)
   Genes: NC_010628_1_5261473_5260706

2. 5,10-Methylenetetrahydrofolate:3-methyl-2-oxobutanoate hydroxymethyltransferase, EC 2.1.2.11
   H2O + 5-10-Methylenetetrahydrofolate + 3-Methyl-2-oxobutanoate <-> Tetrahydrofolate + 2-Dehydropantoate  (cytosol)
   Genes: NC_010628_1_5261473_5260706

3. (R)-Pantoate:NADP+ 2-oxidoreductase, EC 1.1.1.169
   NADP + Pantoate <-> H+ + NADPH + 2-Dehydropantoate  (cytosol)
   Genes: NC_010628_1_7808265_7809218

4. (R)-Pantoate:beta-alanine ligase (AMP-forming), EC 6.3.2.1
   ATP + beta-Alanine + Pantoate -> PPi + 2 H+ + AMP + PAN  (cytosol)
   Genes: NC_010628_1_8017345_8015744

5. ATP:pantothenate 4'-phosphotransferase, EC 2.7.1.33
   ATP + PAN -> H+ + ADP + 4-phosphopantothenate  (cytosol)
   Genes: NC_010628_1_7208970_7208167

6. ATP:pantothenate 4'-phosphotransferase, EC 2.7.1.33
   ATP + Pantetheine -> H+ + ADP + Phosphopantetheine  (cytosol)
   Genes: NC_010628_1_7208970_7208167

7. ATP:pantothenate 4'-phosphotransferase, EC 2.7.1.33
   ATP + N-Pantothenoylcysteine -> H+ + ADP + (R)-4'-Phosphopantothenoyl-L-cysteine  (cytosol)
   Genes: NC_010628_1_7208970_7208167